A KEGG organism pathway
Organism: Brassica rapa (field mustard) (Eukaryotes > Plants > Eudicots > Mustard family) (part 2 of 6)
The steps and any description are KEGG's general ones. This genome's genes are matched to them by orthology.

## Reaction sequence 10 (genes listed for only part of it)
Step 7: 1,4-Dihydroxy-2-naphthoyl-CoA <=> 1,4-Dihydroxy-2-naphthoate. 1,4-Dihydroxy-2-naphthoyl-CoA + H2O <=> 1,4-Dihydroxy-2-naphthoate + CoA (R07262, EC 3.1.2.28). Catalysed by 1,4-dihydroxy-2-naphthoyl-CoA hydrolase: 103833017, 103854251, 103868682, 103871476, 103875007.
Step 8: 1,4-Dihydroxy-2-naphthoate => 2-Carboxy-1,4-naphthoquinone. Reaction R12254. No gene is listed for this step.
Step 9: 2-Carboxy-1,4-naphthoquinone + Phytyl diphosphate <=> 2-Phytyl-1,4-naphthoquinone. Phytyl diphosphate + 2-Carboxy-1,4-naphthoquinone <=> 2-Phytyl-1,4-naphthoquinone + Diphosphate + CO2 (R12255, EC 2.5.1.130). Catalysed by 2-carboxy-1,4-naphthoquinone phytyltransferase: 103829906.
Step 10: 2-Phytyl-1,4-naphthoquinone <=> Demethylphylloquinol. 2-Phytyl-1,4-naphthoquinone + NADPH + H+ <=> Demethylphylloquinol + NADP+ (R11061, EC 1.6.5.12). Catalysed by demethylphylloquinone reductase: 103847188.
Step 11: Demethylphylloquinol <=> Phylloquinol. Demethylphylloquinol + S-Adenosyl-L-methionine <=> Phylloquinol + S-Adenosyl-L-homocysteine (R04994, EC 2.1.1.329). Catalysed by demethylphylloquinol methyltransferase: 103835666.

## Reaction sequence 11
Step 1: GTP <=> 2,5-Diamino-6-(5-phospho-D-ribosylamino)pyrimidin-4(3H)-one. GTP + 4 H2O <=> Formate + 2,5-Diamino-6-(5-phospho-D-ribosylamino)pyrimidin-4(3H)-one + 2 Orthophosphate (R00425, EC 3.5.4.25). Catalysed by 3,4-dihydroxy 2-butanone 4-phosphate synthase / GTP cyclohydrolase II: LOC103837523 (103837523), LOC103837892 (103837892), LOC103851554 (103851554), LOC103873853 (103873853).
Step 2: 2,5-Diamino-6-(5-phospho-D-ribosylamino)pyrimidin-4(3H)-one <=> 5-Amino-6-(5'-phosphoribosylamino)uracil. 2,5-Diamino-6-(5-phospho-D-ribosylamino)pyrimidin-4(3H)-one + H2O <=> 5-Amino-6-(5'-phosphoribosylamino)uracil + Ammonia (R03459, EC 3.5.4.26). Catalysed by diaminohydroxyphosphoribosylaminopyrimidine deaminase / 5-amino-6-(5-phosphoribosylamino)uracil reductase: 103834212, 103873252.
Step 3: 5-Amino-6-(5'-phosphoribosylamino)uracil <=> 5-Amino-6-(5'-phospho-D-ribitylamino)uracil. 5-Amino-6-(5'-phospho-D-ribitylamino)uracil + NADP+ <=> 5-Amino-6-(5'-phosphoribosylamino)uracil + NADPH + H+ (R03458, EC 1.1.1.193). Catalysed by diaminohydroxyphosphoribosylaminopyrimidine deaminase / 5-amino-6-(5-phosphoribosylamino)uracil reductase: 103834212, 103873252.
Step 4: 5-Amino-6-(5'-phospho-D-ribitylamino)uracil <=> 5-Amino-6-(1-D-ribitylamino)uracil. 5-Amino-6-(5'-phospho-D-ribitylamino)uracil + H2O <=> 5-Amino-6-(1-D-ribitylamino)uracil + Orthophosphate (R07280, EC 3.1.3.104). Catalysed by FMN hydrolase / 5-amino-6-(5-phospho-D-ribitylamino)uracil phosphatase: 103830395; 5-amino-6-(5-phospho-D-ribitylamino)uracil phosphatase: 103833856.
Step 5: New starting compound: D-Ribulose 5-phosphate <=> L-3,4-Dihydroxybutan-2-one 4-phosphate. D-Ribulose 5-phosphate <=> L-3,4-Dihydroxybutan-2-one 4-phosphate + Formate (R07281, EC 4.1.99.12). Catalysed by 3,4-dihydroxy 2-butanone 4-phosphate synthase / GTP cyclohydrolase II: LOC103837523, LOC103837892, LOC103851554, LOC103873853.
Step 6: 5-Amino-6-(1-D-ribitylamino)uracil + L-3,4-Dihydroxybutan-2-one 4-phosphate <=> 6,7-Dimethyl-8-(D-ribityl)lumazine. 5-Amino-6-(1-D-ribitylamino)uracil + L-3,4-Dihydroxybutan-2-one 4-phosphate <=> 6,7-Dimethyl-8-(D-ribityl)lumazine + 2 H2O + Orthophosphate (R04457, EC 2.5.1.78). Catalysed by 6,7-dimethyl-8-ribityllumazine synthase: 103858114, 103866118.
Step 7: 6,7-Dimethyl-8-(D-ribityl)lumazine <=> Riboflavin. 2 6,7-Dimethyl-8-(D-ribityl)lumazine <=> Riboflavin + 5-Amino-6-(1-D-ribitylamino)uracil (R00066, EC 2.5.1.9). Catalysed by riboflavin synthase: 103828149.
Step 8: Riboflavin <=> FMN. ATP + Riboflavin <=> ADP + FMN (R00549, EC 2.7.1.26). Catalysed by riboflavin kinase / FMN hydrolase: 103859068.
Step 9: FMN <=> FAD. ATP + FMN <=> Diphosphate + FAD (R00161, EC 2.7.7.2). Catalysed by FAD synthetase: 103855777.

## Reaction sequence 12
Step 1: D-Glyceraldehyde 3-phosphate + Pyruvate <=> 1-Deoxy-D-xylulose 5-phosphate. Pyruvate + D-Glyceraldehyde 3-phosphate <=> 1-Deoxy-D-xylulose 5-phosphate + CO2 (R05636, EC 2.2.1.7). Catalysed by 1-deoxy-D-xylulose-5-phosphate synthase: 103846726, 103859911, 103860788, 103870527.
Step 2: 1-Deoxy-D-xylulose 5-phosphate <=> 2-C-Methyl-D-erythritol 4-phosphate. 2-C-Methyl-D-erythritol 4-phosphate + NADP+ <=> 1-Deoxy-D-xylulose 5-phosphate + NADPH + H+ (R05688, EC 1.1.1.267). Catalysed by 1-deoxy-D-xylulose-5-phosphate reductoisomerase: 103837427, 103874719.
Step 3: 2-C-Methyl-D-erythritol 4-phosphate <=> 4-(Cytidine 5'-diphospho)-2-C-methyl-D-erythritol. 2-C-Methyl-D-erythritol 4-phosphate + CTP <=> 4-(Cytidine 5'-diphospho)-2-C-methyl-D-erythritol + Diphosphate (R05633, EC 2.7.7.60). Catalysed by 2-C-methyl-D-erythritol 4-phosphate cytidylyltransferase: 103853991.
Step 4: 4-(Cytidine 5'-diphospho)-2-C-methyl-D-erythritol <=> 2-Phospho-4-(cytidine 5'-diphospho)-2-C-methyl-D-erythritol. 4-(Cytidine 5'-diphospho)-2-C-methyl-D-erythritol + ATP <=> 2-Phospho-4-(cytidine 5'-diphospho)-2-C-methyl-D-erythritol + ADP (R05634, EC 2.7.1.148). Catalysed by 4-diphosphocytidyl-2-C-methyl-D-erythritol kinase: 103829638.
Step 5: 2-Phospho-4-(cytidine 5'-diphospho)-2-C-methyl-D-erythritol <=> 2-C-Methyl-D-erythritol 2,4-cyclodiphosphate. 2-Phospho-4-(cytidine 5'-diphospho)-2-C-methyl-D-erythritol <=> 2-C-Methyl-D-erythritol 2,4-cyclodiphosphate + CMP (R05637, EC 4.6.1.12). Catalysed by 2-C-methyl-D-erythritol 2,4-cyclodiphosphate synthase: 103838115, 103838240.
Step 6: 2-C-Methyl-D-erythritol 2,4-cyclodiphosphate <=> 1-Hydroxy-2-methyl-2-butenyl 4-diphosphate. 2-C-Methyl-D-erythritol 2,4-cyclodiphosphate + 2 Reduced ferredoxin <=> 1-Hydroxy-2-methyl-2-butenyl 4-diphosphate + H2O + 2 Oxidized ferredoxin (R08689, EC 1.17.7.1). Catalysed by (E)-4-hydroxy-3-methylbut-2-enyl-diphosphate synthase: 103845475. Alternatively: 1-Hydroxy-2-methyl-2-butenyl 4-diphosphate + H2O + Oxidized flavodoxin <=> 2-C-Methyl-D-erythritol 2,4-cyclodiphosphate + Reduced flavodoxin (R10859, EC 1.17.7.3). Catalysed by (E)-4-hydroxy-3-methylbut-2-enyl-diphosphate synthase: 103845475.
Step 7: 1-Hydroxy-2-methyl-2-butenyl 4-diphosphate <=> Isopentenyl diphosphate. 1-Hydroxy-2-methyl-2-butenyl 4-diphosphate + 2 Reduced ferredoxin + 2 H+ <=> Isopentenyl diphosphate + 2 Oxidized ferredoxin + H2O (R05884, EC 1.17.7.4). Catalysed by 4-hydroxy-3-methylbut-2-en-1-yl diphosphate reductase: 103834423, 103838937.
Step 8: Isopentenyl diphosphate <=> Dimethylallyl diphosphate (R01123, EC 5.3.3.2). Catalysed by isopentenyl-diphosphate Delta-isomerase: 103843595, 103856195, 103858983, 103870894.

## Reaction sequence 13
Step 1: L-Aspartate <=> 4-Phospho-L-aspartate. ATP + L-Aspartate <=> ADP + 4-Phospho-L-aspartate (R00480, EC 2.7.2.4). Catalysed by aspartate kinase: 103846584, 103850857, 103851914, 103856056; bifunctional aspartokinase / homoserine dehydrogenase 1: LOC103840260 (103840260), LOC103857732 (103857732).
Step 2: 4-Phospho-L-aspartate <=> L-Aspartate 4-semialdehyde. L-Aspartate 4-semialdehyde + Orthophosphate + NADP+ <=> 4-Phospho-L-aspartate + NADPH + H+ (R02291, EC 1.2.1.11). Catalysed by aspartate-semialdehyde dehydrogenase: 103836051, 103872275.
Step 3: L-Aspartate 4-semialdehyde <=> (2S,4S)-4-Hydroxy-2,3,4,5-tetrahydrodipicolinate. L-Aspartate 4-semialdehyde + Pyruvate <=> (2S,4S)-4-Hydroxy-2,3,4,5-tetrahydrodipicolinate + H2O (R10147, EC 4.3.3.7). Catalysed by 4-hydroxy-tetrahydrodipicolinate synthase: 103862855, 103866210, 103866894.
Step 4: (2S,4S)-4-Hydroxy-2,3,4,5-tetrahydrodipicolinate <=> 2,3,4,5-Tetrahydrodipicolinate. 2,3,4,5-Tetrahydrodipicolinate + NAD+ + H2O <=> (2S,4S)-4-Hydroxy-2,3,4,5-tetrahydrodipicolinate + NADH + H+ (R04198, EC 1.17.1.8). Catalysed by 4-hydroxy-tetrahydrodipicolinate reductase: LOC103858112 (103858112), LOC103866117 (103866117). Alternatively: 2,3,4,5-Tetrahydrodipicolinate + NADP+ + H2O <=> (2S,4S)-4-Hydroxy-2,3,4,5-tetrahydrodipicolinate + NADPH + H+ (R04199, EC 1.17.1.8). Catalysed by 4-hydroxy-tetrahydrodipicolinate reductase: LOC103858112, LOC103866117.
Step 5: 2,3,4,5-Tetrahydrodipicolinate <=> LL-2,6-Diaminoheptanedioate. LL-2,6-Diaminoheptanedioate + 2-Oxoglutarate <=> 2,3,4,5-Tetrahydrodipicolinate + L-Glutamate + H2O (R07613, EC 2.6.1.83). Catalysed by LL-diaminopimelate aminotransferase: 103834462, 103854764, 103861095.
Step 6: LL-2,6-Diaminoheptanedioate <=> meso-2,6-Diaminoheptanedioate (R02735, EC 5.1.1.7). Catalysed by diaminopimelate epimerase: 103829942, 103841284, 103867199.
Step 7: meso-2,6-Diaminoheptanedioate <=> L-Lysine. meso-2,6-Diaminoheptanedioate <=> L-Lysine + CO2 (R00451, EC 4.1.1.20). Catalysed by diaminopimelate decarboxylase: 103846688, 103855942.

## Reaction sequence 14
Step 1: D-Fructose 6-phosphate <=> D-Mannose 6-phosphate. D-Mannose 6-phosphate <=> D-Fructose 6-phosphate (R00772, EC 5.3.1.8). Catalysed by mannose-6-phosphate isomerase: 103843385, PMI2 (103852367), 103870907.
Step 2: D-Mannose 6-phosphate <=> D-Mannose 1-phosphate (R01818, EC 5.4.2.8). Catalysed by phosphomannomutase: 103858193, 103866239, PMM (103866923).
Step 3: D-Mannose 1-phosphate <=> GDP-mannose. GTP + D-Mannose 1-phosphate <=> Diphosphate + GDP-mannose (R00885, EC 2.7.7.13). Catalysed by mannose-1-phosphate guanylyltransferase: 103830680, 103831949, 103852926, VTC1 (103857881), 103858576, 103861976, 103861979, 103864220, 103865745, 103867013.
Step 4: GDP-mannose <=> GDP-L-galactose (R00889, EC 5.1.3.18). Catalysed by GDP-D-mannose 3', 5'-epimerase: 103854620, GME (103874594).
Step 5: GDP-L-galactose <=> beta-L-Galactose 1-phosphate. GDP-L-galactose + D-Mannose 1-phosphate <=> beta-L-Galactose 1-phosphate + GDP-mannose (R07678, EC 2.7.7.69). Catalysed by GDP-L-galactose phosphorylase: 103834830, 103851903, 103861660, VTC2 (103866673).
Step 6: beta-L-Galactose 1-phosphate <=> L-Galactose. beta-L-Galactose 1-phosphate + H2O <=> L-Galactose + Orthophosphate (R07674, EC 3.1.3.93). Catalysed by inositol-phosphate phosphatase / L-galactose 1-phosphate phosphatase: LOC103870884 (103870884); inositol-phosphate phosphatase / L-galactose 1-phosphate phosphatase / histidinol-phosphatase: 103835143.
Step 7: L-Galactose <=> L-Galactono-1,4-lactone. L-Galactose + NAD+ <=> L-Galactono-1,4-lactone + NADH + H+ (R07675, EC 1.1.1.316). Catalysed by L-galactose dehydrogenase: 103834464, GDH (103862253).
Step 8: L-Galactono-1,4-lactone <=> Ascorbate. L-Galactono-1,4-lactone + 2 Ferricytochrome c <=> Ascorbate + 2 Ferrocytochrome c + 2 H+ (R00640, EC 1.3.2.3). Catalysed by L-galactono-1,4-lactone dehydrogenase: GLDH (103873188).

## Reaction sequence 15
Step 1: Geranylgeranyl diphosphate <=> ent-Copalyl diphosphate (R02068, EC 5.5.1.13). Catalysed by ent-copalyl diphosphate synthase: 103836713, 103860100.
Step 2: ent-Copalyl diphosphate <=> ent-Kaurene. ent-Copalyl diphosphate <=> ent-Kaurene + Diphosphate (R05092, EC 4.2.3.19). Catalysed by ent-kaurene synthase: 103832422.
Step 3: ent-Kaurene <=> Kaur-16-en-18-ol. ent-Kaurene + [Reduced NADPH---hemoprotein reductase] + Oxygen <=> Kaur-16-en-18-ol + [Oxidized NADPH---hemoprotein reductase] + H2O (R06291, EC 1.14.14.86). Catalysed by ent-kaurene oxidase: 103874435.
Step 4: Kaur-16-en-18-ol <=> Kaur-16-en-18-al. Kaur-16-en-18-ol + [Reduced NADPH---hemoprotein reductase] + Oxygen <=> Kaur-16-en-18-al + [Oxidized NADPH---hemoprotein reductase] + 2 H2O (R06292, EC 1.14.14.86). Catalysed by ent-kaurene oxidase: 103874435.
Step 5: Kaur-16-en-18-al <=> Kaur-16-en-18-oic acid. Kaur-16-en-18-al + [Reduced NADPH---hemoprotein reductase] + Oxygen <=> Kaur-16-en-18-oic acid + [Oxidized NADPH---hemoprotein reductase] + H2O (R06293, EC 1.14.14.86). Catalysed by ent-kaurene oxidase: 103874435.
Step 6: Kaur-16-en-18-oic acid <=> ent-7alpha-Hydroxykaur-16-en-19-oic acid. Kaur-16-en-18-oic acid + [Reduced NADPH---hemoprotein reductase] + Oxygen <=> ent-7alpha-Hydroxykaur-16-en-19-oic acid + [Oxidized NADPH---hemoprotein reductase] + H2O (R06294, EC 1.14.14.107). Catalysed by ent-kaurenoic acid monooxygenase: 103844165, 103867649.
Step 7: ent-7alpha-Hydroxykaur-16-en-19-oic acid <=> Gibberellin A12 aldehyde. ent-7alpha-Hydroxykaur-16-en-19-oic acid + [Reduced NADPH---hemoprotein reductase] + Oxygen <=> Gibberellin A12 aldehyde + [Oxidized NADPH---hemoprotein reductase] + 2 H2O (R06295, EC 1.14.14.107). Catalysed by ent-kaurenoic acid monooxygenase: 103844165, 103867649.
Step 8: Gibberellin A12 aldehyde <=> Gibberellin A12. Gibberellin A12 aldehyde + [Reduced NADPH---hemoprotein reductase] + Oxygen <=> Gibberellin A12 + [Oxidized NADPH---hemoprotein reductase] + H2O (R06297, EC 1.14.14.107). Catalysed by ent-kaurenoic acid monooxygenase: 103844165, 103867649.

## Reaction sequence 16
Step 1: Gibberellin A12 <=> Gibberellin A15 open lactone. Gibberellin A12 + 2-Oxoglutarate + Oxygen <=> Gibberellin A15 open lactone + Succinate + CO2 (R06322, EC 1.14.11.12). Catalysed by gibberellin-44 dioxygenase: 103830232, 103832808, 103833135, 103838464, 103847081, 103849293, 103850646, 103852126, 103861559, 103863201, 103874656.
Step 2: Gibberellin A15 open lactone <=> Gibberellin A24. Gibberellin A15 open lactone + 2-Oxoglutarate + Oxygen <=> Gibberellin A24 + Succinate + CO2 + H2O (R06323, EC 1.14.11.12). Catalysed by gibberellin-44 dioxygenase: 103830232, 103832808, 103833135, 103838464, 103847081, 103849293, 103850646, 103852126, 103861559, 103863201, 103874656.
Step 3: Gibberellin A24 <=> Gibberellin A9. Gibberellin A24 <=> Gibberellin A9 + CO2 (R06326, EC 1.14.11.12). Catalysed by gibberellin-44 dioxygenase: 103830232, 103832808, 103833135, 103838464, 103847081, 103849293, 103850646, 103852126, 103861559, 103863201, 103874656.
Step 4: Gibberellin A9 <=> Gibberellin A4. Gibberellin A9 + 2-Oxoglutarate + Oxygen <=> Gibberellin A4 + Succinate + CO2 (R06336, EC 1.14.11.15). Catalysed by gibberellin 3beta-dioxygenase: 103832494, 103834178, 103842895, 103853267, 103853269, 103872350.
Step 5: New starting compound: Gibberellin A53 <=> Gibberellin A44 diacid. Gibberellin A53 + 2-Oxoglutarate + Oxygen <=> Gibberellin A44 diacid + Succinate + CO2 (R05097, EC 1.14.11.12). Catalysed by gibberellin-44 dioxygenase: 103830232, 103832808, 103833135, 103838464, 103847081, 103849293, 103850646, 103852126, 103861559, 103863201, 103874656.
Step 6: Gibberellin A44 diacid <=> Gibberellin A19. Gibberellin A44 diacid + 2-Oxoglutarate + Oxygen <=> Gibberellin A19 + Succinate + CO2 + H2O (R03806, EC 1.14.11.12). Catalysed by gibberellin-44 dioxygenase: 103830232, 103832808, 103833135, 103838464, 103847081, 103849293, 103850646, 103852126, 103861559, 103863201, 103874656.
Step 7: Gibberellin A19 <=> Gibberellin A20. Gibberellin A19 + 2 2-Oxoglutarate + 2 Oxygen <=> Gibberellin A20 + 3 CO2 + 2 Succinate + H2O (R03807, EC 1.14.11.12). Catalysed by gibberellin-44 dioxygenase: 103830232, 103832808, 103833135, 103838464, 103847081, 103849293, 103850646, 103852126, 103861559, 103863201, 103874656.
Step 8: Gibberellin A20 <=> Gibberellin A1. Gibberellin A20 + 2-Oxoglutarate + Oxygen <=> Gibberellin A1 + Succinate + CO2 (R03009, EC 1.14.11.15). Catalysed by gibberellin 3beta-dioxygenase: 103832494, 103834178, 103842895, 103853267, 103853269, 103872350.

## Reaction sequence 17
Step 1: Phosphoenolpyruvate + D-Erythrose 4-phosphate <=> 2-Dehydro-3-deoxy-D-arabino-heptonate 7-phosphate. Phosphoenolpyruvate + D-Erythrose 4-phosphate + H2O <=> 2-Dehydro-3-deoxy-D-arabino-heptonate 7-phosphate + Orthophosphate (R01826, EC 2.5.1.54). Catalysed by 3-deoxy-7-phosphoheptulonate synthase: 103832310, 103835703, 103846297, 103854257, 103869052.
Step 2: 2-Dehydro-3-deoxy-D-arabino-heptonate 7-phosphate <=> 3-Dehydroquinate. 2-Dehydro-3-deoxy-D-arabino-heptonate 7-phosphate <=> 3-Dehydroquinate + Orthophosphate (R03083, EC 4.2.3.4). Catalysed by 3-dehydroquinate synthase: 103837671.
Step 3: 3-Dehydroquinate <=> 3-Dehydroshikimate. 3-Dehydroquinate <=> 3-Dehydroshikimate + H2O (R03084, EC 4.2.1.10). Catalysed by 3-dehydroquinate dehydratase / shikimate dehydrogenase: 103849983, 103854474, 103859154.
Step 4: 3-Dehydroshikimate <=> Shikimate. Shikimate + NADP+ <=> 3-Dehydroshikimate + NADPH + H+ (R02413, EC 1.1.1.25). Catalysed by 3-dehydroquinate dehydratase / shikimate dehydrogenase: 103849983, 103854474, 103859154.
Step 5: Shikimate <=> Shikimate 3-phosphate. ATP + Shikimate <=> ADP + Shikimate 3-phosphate (R02412, EC 2.7.1.71). Catalysed by shikimate kinase: 103850170, 103864307.
Step 6: Shikimate 3-phosphate <=> 5-O-(1-Carboxyvinyl)-3-phosphoshikimate. Phosphoenolpyruvate + Shikimate 3-phosphate <=> Orthophosphate + 5-O-(1-Carboxyvinyl)-3-phosphoshikimate (R03460, EC 2.5.1.19). Catalysed by 3-phosphoshikimate 1-carboxyvinyltransferase: 103858170, 103866199, 103867748.
Step 7: 5-O-(1-Carboxyvinyl)-3-phosphoshikimate <=> Chorismate. 5-O-(1-Carboxyvinyl)-3-phosphoshikimate <=> Chorismate + Orthophosphate (R01714, EC 4.2.3.5). Catalysed by chorismate synthase: 103832977, 103868667.

## Reaction sequence 18
Step 1: Acetyl-CoA <=> Acetoacetyl-CoA. 2 Acetyl-CoA <=> CoA + Acetoacetyl-CoA (R00238, EC 2.3.1.16, 2.3.1.9). Catalysed by acetyl-CoA C-acetyltransferase: 103837242, 103839509, 103854526, 103874937; acetyl-CoA acyltransferase 1: 103836556, 103854565, 103857473, 103865244, 103867566.
Step 2: Acetoacetyl-CoA + Acetyl-CoA <=> (S)-3-Hydroxy-3-methylglutaryl-CoA. (S)-3-Hydroxy-3-methylglutaryl-CoA + CoA <=> Acetyl-CoA + H2O + Acetoacetyl-CoA (R01978, EC 2.3.3.10). Catalysed by hydroxymethylglutaryl-CoA synthase: 103828819, 103853500.
Step 3: (S)-3-Hydroxy-3-methylglutaryl-CoA <=> (R)-Mevalonate. (R)-Mevalonate + CoA + 2 NADP+ <=> (S)-3-Hydroxy-3-methylglutaryl-CoA + 2 NADPH + 2 H+ (R02082, EC 1.1.1.34). Catalysed by hydroxymethylglutaryl-CoA reductase (NADPH): 103832111, 103845964, 103853029.
Step 4: (R)-Mevalonate <=> (R)-5-Phosphomevalonate. ATP + (R)-Mevalonate <=> ADP + (R)-5-Phosphomevalonate (R02245, EC 2.7.1.36). Catalysed by mevalonate kinase: LOC103837181 (103837181), LOC103854657 (103854657).
Step 5: (R)-5-Phosphomevalonate <=> (R)-5-Diphosphomevalonate. ATP + (R)-5-Phosphomevalonate <=> ADP + (R)-5-Diphosphomevalonate (R03245, EC 2.7.4.2). Catalysed by phosphomevalonate kinase: 103833683.
Step 6: (R)-5-Diphosphomevalonate <=> Isopentenyl diphosphate. ATP + (R)-5-Diphosphomevalonate <=> ADP + Orthophosphate + Isopentenyl diphosphate + CO2 (R01121, EC 4.1.1.33). Catalysed by diphosphomevalonate decarboxylase: 103841340, 103863245.
Step 7: Isopentenyl diphosphate <=> Dimethylallyl diphosphate. Reaction R01123 (103843595, 103856195, 103858983, 103870894), as in step 8 of reaction sequence 12.

## Reaction sequence 19
Step 1: Chorismate <=> Anthranilate. Chorismate + Ammonia <=> Anthranilate + Pyruvate + H2O (R00985, EC 4.1.3.27). Catalysed by anthranilate synthase component I: 103846914, 103855638, 103858269; anthranilate synthase component II: 103835440, 103839088. Alternatively: Chorismate + L-Glutamine <=> Anthranilate + Pyruvate + L-Glutamate (R00986, EC 4.1.3.27). Catalysed by anthranilate synthase component I: 103846914, 103855638, 103858269; anthranilate synthase component II: 103835440, 103839088.
Step 2: Anthranilate <=> N-(5-Phospho-D-ribosyl)anthranilate. N-(5-Phospho-D-ribosyl)anthranilate + Diphosphate <=> Anthranilate + 5-Phospho-alpha-D-ribose 1-diphosphate (R01073, EC 2.4.2.18). Catalysed by anthranilate phosphoribosyltransferase: 103845884, 103851145.
Step 3: N-(5-Phospho-D-ribosyl)anthranilate <=> 1-(2-Carboxyphenylamino)-1-deoxy-D-ribulose 5-phosphate (R03509, EC 5.3.1.24). Catalysed by phosphoribosylanthranilate isomerase: 103850592.
Step 4: 1-(2-Carboxyphenylamino)-1-deoxy-D-ribulose 5-phosphate <=> Indoleglycerol phosphate. 1-(2-Carboxyphenylamino)-1-deoxy-D-ribulose 5-phosphate <=> Indoleglycerol phosphate + CO2 + H2O (R03508, EC 4.1.1.48). Catalysed by indole-3-glycerol phosphate synthase: 103860298, 103874936.
Step 5: Indoleglycerol phosphate <=> L-Tryptophan. L-Serine + Indoleglycerol phosphate <=> L-Tryptophan + D-Glyceraldehyde 3-phosphate + H2O (R02722, EC 4.2.1.20). Catalysed by tryptophan synthase alpha chain: 103836728, 103841367; tryptophan synthase beta chain: 103836224, 103836225, 103837846, 103844934, 103861672; tryptophan synthase beta chain: 103850119, 103863791, 103864163.

## Reaction sequence 20
Step 1: Acetyl-CoA + Oxaloacetate <=> Citrate. Citrate + CoA <=> Acetyl-CoA + H2O + Oxaloacetate (R00351, EC 2.3.3.1). Catalysed by citrate synthase: 103830182, 103841749, 103841750, 103858130, 103862913, 103862961, 103866133, 103866666.
Step 2: Citrate <=> cis-Aconitate. Citrate <=> cis-Aconitate + H2O (R01325, EC 4.2.1.3). Catalysed by aconitate hydratase: 103834825, 103834926, 103860340, 103871912, 103873312.
Step 3: cis-Aconitate <=> Isocitrate. Isocitrate <=> cis-Aconitate + H2O (R01900, EC 4.2.1.3). Catalysed by aconitate hydratase: 103834825, 103834926, 103860340, 103871912, 103873312.
Step 4: Isocitrate <=> Glyoxylate. Isocitrate <=> Succinate + Glyoxylate (R00479, EC 4.1.3.1). Catalysed by isocitrate/methylisocitrate lyase: 103859922, 103869151.
Step 5: Acetyl-CoA + Glyoxylate <=> (S)-Malate. (S)-Malate + CoA <=> Acetyl-CoA + H2O + Glyoxylate (R00472, EC 2.3.3.9). Catalysed by malate synthase: 103850517.
Step 6: (S)-Malate <=> Oxaloacetate. (S)-Malate + NAD+ <=> Oxaloacetate + NADH + H+ (R00342, EC 1.1.1.37). Catalysed by malate dehydrogenase: 103836575, 103839246, 103844258, 103845103; malate dehydrogenase: 103832683, 103847223, 103850366, 103864390, 103868444, 103871139, 103872206, 103873232.

## Reaction sequence 21
Step 1: L-Aspartate <=> 4-Phospho-L-aspartate. Reaction R00480 (103846584, 103850857, 103851914, 103856056, LOC103840260, LOC103857732), as in step 1 of reaction sequence 13.
Step 2: 4-Phospho-L-aspartate <=> L-Aspartate 4-semialdehyde. Reaction R02291 (103836051, 103872275), as in step 2 of reaction sequence 13.
Step 3: L-Aspartate 4-semialdehyde <=> L-Homoserine. L-Homoserine + NAD+ <=> L-Aspartate 4-semialdehyde + NADH + H+ (R01773, EC 1.1.1.3). Catalysed by bifunctional aspartokinase / homoserine dehydrogenase 1: LOC103840260, LOC103857732. Alternatively: L-Homoserine + NADP+ <=> L-Aspartate 4-semialdehyde + NADPH + H+ (R01775, EC 1.1.1.3). Catalysed by bifunctional aspartokinase / homoserine dehydrogenase 1: LOC103840260, LOC103857732.
Step 4: L-Homoserine <=> O-Phospho-L-homoserine. ATP + L-Homoserine <=> ADP + O-Phospho-L-homoserine (R01771, EC 2.7.1.39). Catalysed by homoserine kinase: 103837797, 103845967, 103874187.
Step 5: O-Phospho-L-homoserine <=> L-Threonine. O-Phospho-L-homoserine + H2O <=> L-Threonine + Orthophosphate (R01466, EC 4.2.3.1). Catalysed by threonine synthase: 103834704, 103837956, 103852803, 103853266.

## Reaction sequence 22
Step 1: L-Phenylalanine <=> trans-Cinnamate. Reaction R00697 (103829920, 103841251, 103863433, 103864245, 103865574, 103867229, 103870475), as in step 1 of reaction sequence 3.
Step 2: trans-Cinnamate <=> 4-Coumarate. Reaction R02253 (103857322, 103857323, 103865042, 103865043, 103867954), as in step 2 of reaction sequence 3.
Step 3: 4-Coumarate <=> p-Coumaroyl-CoA. Reaction R01616 (103831048, 103838045, 103839764, 103839765, 103855040, 103857048, 103859897, 103859898, 103868556, 103869195, 103869196, 103869197), as in step 4 of reaction sequence 3.
Step 4: p-Coumaroyl-CoA <=> Naringenin chalcone. p-Coumaroyl-CoA + 3 Malonyl-CoA <=> Naringenin chalcone + 4 CoA + 3 CO2 (R01613, EC 2.3.1.74). Catalysed by chalcone synthase: 103836793, 103846527, 103850907, 103854548, 103856040.
Step 5: Naringenin chalcone <=> Naringenin. Naringenin <=> Naringenin chalcone (R02446, EC 5.5.1.6). Catalysed by chalcone isomerase: 103830010, 103841428, 103841431, 103846880.

## Reaction sequence 23
Step 1: 9'-cis-Neoxanthin <=> Xanthoxin. 9'-cis-Neoxanthin + Oxygen <=> Xanthoxin + C25-Allenic-apo-aldehyde (R06952, EC 1.13.11.51). Catalysed by 9-cis-epoxycarotenoid dioxygenase: 103828685, 103832319, 103834110, 103840429, 103842019, 103853125, 103856252, 103857159, 103859576, 103860984, 103870025.
Step 2: New starting compound: 9-cis-Violaxanthin <=> Xanthoxin. 9-cis-Violaxanthin + Oxygen <=> Xanthoxin + C25-Epoxy-apo-aldehyde (R06953, EC 1.13.11.51). Catalysed by 9-cis-epoxycarotenoid dioxygenase: 103828685, 103832319, 103834110, 103840429, 103842019, 103853125, 103856252, 103857159, 103859576, 103860984, 103870025.
Step 3: Xanthoxin <=> Abscisic aldehyde. Xanthoxin + NAD+ <=> Abscisic aldehyde + NADH + H+ (R06954, EC 1.1.1.288). Catalysed by xanthoxin dehydrogenase: 103832798, 103871215.
Step 4: Abscisic aldehyde <=> Abscisate. Abscisic aldehyde + H2O + Oxygen <=> Abscisate + Hydrogen peroxide (R06957, EC 1.2.3.14). Catalysed by abscisic-aldehyde oxidase: 103864755.

## Reaction sequence 24
Step 1: 3-Methyl-2-oxobutanoic acid + Acetyl-CoA <=> alpha-Isopropylmalate. alpha-Isopropylmalate + CoA <=> Acetyl-CoA + 3-Methyl-2-oxobutanoic acid + H2O (R01213, EC 2.3.3.13). Catalysed by 2-isopropylmalate synthase: 103842698, 103872613.
Step 2: alpha-Isopropylmalate <=> (2R,3S)-3-Isopropylmalate. alpha-Isopropylmalate <=> 2-Isopropylmaleate + H2O (R03968, EC 4.2.1.33). Catalysed by 3-isopropylmalate/(R)-2-methylmalate dehydratase large subunit: 103833397, 103863631; 3-isopropylmalate/(R)-2-methylmalate dehydratase small subunit: 103858046, 103866694; 3-isopropylmalate/methylthioalkylmalate dehydratase small subunit: LOC103866695 (103866695). Then: (2R,3S)-3-Isopropylmalate <=> 2-Isopropylmaleate + H2O (R04001, EC 4.2.1.33). Catalysed by 3-isopropylmalate/(R)-2-methylmalate dehydratase large subunit: 103833397, 103863631; 3-isopropylmalate/(R)-2-methylmalate dehydratase small subunit: 103858046, 103866694; 3-isopropylmalate/methylthioalkylmalate dehydratase small subunit: LOC103866695.
Step 3: (2R,3S)-3-Isopropylmalate => 4-Methyl-2-oxopentanoate. (2R,3S)-3-Isopropylmalate + NAD+ <=> (2S)-2-Isopropyl-3-oxosuccinate + NADH + H+ (R04426, EC 1.1.1.85). Catalysed by 3-isopropylmalate dehydrogenase: 103832473, 103853240, 103853243, 103853244; 3-isopropylmalate/methylthioalkylmalate dehydrogenase: 103850918. Then: 4-Methyl-2-oxopentanoate + CO2 <=> (2S)-2-Isopropyl-3-oxosuccinate (R01652). Non-enzymatic.

## Reaction sequence 25
Step 1: Lycopene <=> delta-Carotene (R06963, EC 5.5.1.18). Catalysed by lycopene epsilon-cyclase: 103845139, 103856778.
Step 2: delta-Carotene <=> alpha-Carotene (R06962, EC 5.5.1.19). Catalysed by lycopene beta-cyclase: 103870482.
Step 3: alpha-Carotene <=> Zeinoxanthin. alpha-Carotene + 2 Reduced ferredoxin + H+ + Oxygen <=> Zeinoxanthin + 2 Oxidized ferredoxin + H2O (R07530, EC 1.14.15.24, 1.14.-.-). Catalysed by beta-carotene 3-hydroxylase: 103844746, BCH (103861586), 103863442; beta-ring hydroxylase: 103833794.
Step 4: Zeinoxanthin <=> Lutein. Zeinoxanthin + [Reduced NADPH---hemoprotein reductase] + Oxygen <=> Lutein + [Oxidized NADPH---hemoprotein reductase] + H2O (R07531, EC 1.14.14.158). Catalysed by carotenoid epsilon hydroxylase: 103850280.

## Reaction sequence 26
Step 1: Violaxanthin <=> Antheraxanthin. Violaxanthin + Ascorbate <=> Antheraxanthin + Dehydroascorbate + H2O (R07178, EC 1.23.5.1). Catalysed by violaxanthin de-epoxidase: 103871599.
Step 2: Antheraxanthin <=> Zeaxanthin. Antheraxanthin + Ascorbate <=> Zeaxanthin + Dehydroascorbate + H2O (R07179, EC 1.23.5.1). Catalysed by violaxanthin de-epoxidase: 103871599.
Step 3: Zeaxanthin <=> Antheraxanthin. Zeaxanthin + 2 Reduced ferredoxin + 2 H+ + Oxygen <=> Antheraxanthin + 2 Oxidized ferredoxin + H2O (R06946, EC 1.14.15.21). Catalysed by zeaxanthin epoxidase: 103829545, 103837729, 117126611.
Step 4: Antheraxanthin <=> Violaxanthin. Antheraxanthin + 2 Reduced ferredoxin + 2 H+ + Oxygen <=> Violaxanthin + 2 Oxidized ferredoxin + H2O (R06947, EC 1.14.15.21). Catalysed by zeaxanthin epoxidase: 103829545, 103837729, 117126611.

## Reaction sequence 27
Step 1: Lycopene <=> gamma-Carotene (R05341, EC 5.5.1.19). Catalysed by lycopene beta-cyclase: 103870482.
Step 2: gamma-Carotene <=> beta-Carotene (R03824, EC 5.5.1.19). Catalysed by lycopene beta-cyclase: 103870482.
Step 3: beta-Carotene <=> beta-Cryptoxanthin. beta-Carotene + 2 Reduced ferredoxin + H+ + Oxygen <=> beta-Cryptoxanthin + 2 Oxidized ferredoxin + H2O (R07558, EC 1.14.15.24, 1.14.-.-). Catalysed by beta-carotene 3-hydroxylase: 103844746, BCH, 103863442; beta-ring hydroxylase: 103833794.
Step 4: beta-Cryptoxanthin <=> Zeaxanthin. beta-Cryptoxanthin + 2 Reduced ferredoxin + H+ + Oxygen <=> Zeaxanthin + 2 Oxidized ferredoxin + H2O (R07559, EC 1.14.15.24, 1.14.-.-). Catalysed by beta-carotene 3-hydroxylase: 103844746, BCH, 103863442; beta-ring hydroxylase: 103833794.

## Reaction sequence 28
Step 1: L-Methionine <=> S-Adenosyl-L-methionine. Orthophosphate + Diphosphate + S-Adenosyl-L-methionine <=> ATP + L-Methionine + H2O (R00177, EC 2.5.1.6). Catalysed by S-adenosylmethionine synthetase: 103836799, 103839308, 103849483, 103857642, 103858801, 103859706, 103865564, 103867247.
Step 2: S-Adenosyl-L-methionine <=> 1-Aminocyclopropane-1-carboxylate. S-Adenosyl-L-methionine <=> 1-Aminocyclopropane-1-carboxylate + 5'-Methylthioadenosine (R00179, EC 4.4.1.14). Catalysed by 1-aminocyclopropane-1-carboxylate synthase: 103835047, 103837595, 103855315, 103857842, 103858466, 103860626, 103861616, 103864396, 103865940, 103873033, 103874018; 1-aminocyclopropane-1-carboxylate synthase 1/2/6: 103833884, 103841975, 103844651.
Step 3: 1-Aminocyclopropane-1-carboxylate <=> Ethylene. 1-Aminocyclopropane-1-carboxylate + Ascorbate + Oxygen <=> Ethylene + Cyanide ion + Dehydroascorbate + CO2 + 2 H2O (R07214, EC 1.14.17.4). Catalysed by aminocyclopropanecarboxylate oxidase: 103828296, 103830571, 103832184, 103838399, 103842633, 103843208, 103844184, 103848186, 103853067, 103872037, 117126758.

## Reaction sequence 29
Step 1: Dimethylallyl diphosphate + Isopentenyl diphosphate <=> Geranyl diphosphate. Dimethylallyl diphosphate + Isopentenyl diphosphate <=> Diphosphate + Geranyl diphosphate (R01658, EC 2.5.1.1). Catalysed by farnesyl diphosphate synthase: 103827619, 103853837; geranylgeranyl diphosphate synthase, type II: 103835005, 103837914, 103839973, 103842398, 103850518, 103859579, 103860208, 103865611, 103869351, 103870018; geranyl diphosphate synthase: 103857539, 103867433.
Step 2: Geranyl diphosphate + Isopentenyl diphosphate <=> trans,trans-Farnesyl diphosphate. Geranyl diphosphate + Isopentenyl diphosphate <=> Diphosphate + trans,trans-Farnesyl diphosphate (R02003, EC 2.5.1.10). Catalysed by farnesyl diphosphate synthase: 103827619, 103853837; geranylgeranyl diphosphate synthase, type II: 103835005, 103837914, 103839973, 103842398, 103850518, 103859579, 103860208, 103865611, 103869351, 103870018.
Step 3: trans,trans-Farnesyl diphosphate + Isopentenyl diphosphate <=> Geranylgeranyl diphosphate. trans,trans-Farnesyl diphosphate + Isopentenyl diphosphate <=> Diphosphate + Geranylgeranyl diphosphate (R02061, EC 2.5.1.29). Catalysed by geranylgeranyl diphosphate synthase, type II: 103835005, 103837914, 103839973, 103842398, 103850518, 103859579, 103860208, 103865611, 103869351, 103870018.

## Reaction sequence 30 (genes listed for only part of it)
Step 1: L-Tryptophan <=> Indole-3-acetaldehyde oxime. L-Tryptophan + 2 [Reduced NADPH---hemoprotein reductase] + 2 Oxygen <=> Indole-3-acetaldehyde oxime + 2 [Oxidized NADPH---hemoprotein reductase] + CO2 + 3 H2O (R08160, EC 1.14.14.156). Catalysed by tryptophan N-monooxygenase: 103835554, 103853878, 103862605; tryptophan N-monooxygenase: 103864341.
Step 2: Indole-3-acetaldehyde oxime => S-[(E)-N-Hydroxy(indol-3-yl)acetimidoyl]-L-glutathione. Reaction R11734. No gene is listed for this step.
Step 3: S-[(E)-N-Hydroxy(indol-3-yl)acetimidoyl]-L-glutathione => (E)-1-(L-Cysteinylglycine-S-yl)-N-hydroxy-2-(1H-indol-3-yl)ethane-1-imine. S-[(E)-N-Hydroxy(indol-3-yl)acetimidoyl]-L-glutathione + H2O <=> (E)-1-(L-Cysteinylglycine-S-yl)-N-hydroxy-2-(1H-indol-3-yl)ethane-1-imine + L-Glutamate (R11793, EC 3.4.19.16). Catalysed by glucosinolate gamma-glutamyl hydrolase: 103834667, 103834668, 103842392, 103842394, 103852592, 103861974.
Step 4: (E)-1-(L-Cysteinylglycine-S-yl)-N-hydroxy-2-(1H-indol-3-yl)ethane-1-imine => Indolylmethylthiohydroximate. Reaction R13766. No gene is listed for this step.
Step 5: Indolylmethylthiohydroximate <=> Indolylmethyl-desulfoglucosinolate. Indolylmethylthiohydroximate + UDP-glucose <=> Indolylmethyl-desulfoglucosinolate + UDP (R08164, EC 2.4.1.195). Catalysed by N-hydroxythioamide S-beta-glucosyltransferase: 103840711.
Step 6: Indolylmethyl-desulfoglucosinolate <=> Glucobrassicin. Indolylmethyl-desulfoglucosinolate + 3'-Phosphoadenylyl sulfate <=> Glucobrassicin + Adenosine 3',5'-bisphosphate (R08167, EC 2.8.2.24). Catalysed by aromatic desulfoglucosinolate sulfotransferase: 103831884, 103852881.

## Reaction sequence 31
Step 1: Chorismate <=> Prephenate (R01715, EC 5.4.99.5). Catalysed by chorismate mutase: 103830932, 103831335, 103837205, 103850294, 103875095.
Step 2: Prephenate <=> L-Arogenate. Oxaloacetate + L-Arogenate <=> L-Aspartate + Prephenate (R01731, EC 2.6.1.78). Catalysed by bifunctional aspartate aminotransferase and glutamate/aspartate-prephenate aminotransferase: 103837904, 103864337.
Step 3: L-Arogenate <=> L-Tyrosine. L-Arogenate + NADP+ <=> L-Tyrosine + CO2 + NADPH + H+ (R00733, EC 1.3.1.78). Catalysed by arogenate dehydrogenase (NADP+), plant: 103842888, 103858107.

## Reaction sequence 32
Step 1: Naringenin <=> Dihydrokaempferol. Naringenin + 2-Oxoglutarate + Oxygen <=> Dihydrokaempferol + Succinate + CO2 (R02444, EC 1.14.11.9). Catalysed by naringenin 3-dioxygenase: 103841041.
Step 2: Dihydrokaempferol <=> cis-3,4-Leucopelargonidin. cis-3,4-Leucopelargonidin + NADP+ <=> Dihydrokaempferol + NADPH + H+ (R03123, EC 1.1.1.219). Catalysed by bifunctional dihydroflavonol 4-reductase/flavanone 4-reductase: LOC103839279 (103839279).
Step 3: cis-3,4-Leucopelargonidin <=> Pelargonidin. cis-3,4-Leucopelargonidin + 2-Oxoglutarate + Oxygen <=> Pelargonidin + Succinate + CO2 + 2 H2O (R04276, EC 1.14.20.4). Catalysed by anthocyanidin synthase: 103860424, 103861341.

This pathway is Biosynthesis of secondary metabolites - Brassica rapa (field mustard).
KEGG pathway brp01110
